# Cardiolipin Biosynthesis CL(a-13:0/i-20:0/i-19:0/i-12:0)[rac] (SMP0526912, PW555213)

Organism: Mus musculus
Category: Metabolite Pathway / Metabolic
Propagated by homology from PW499024

## Reactions among these elements
1. Dihydroxyacetone phosphate + NADH => Glycerol 3-phosphate + NAD; enzyme: Glycerol-3-phosphate dehydrogenase [NAD(+)], cytoplasmic (Gpd1)
2. Anteisotridecanoyl-CoA + Glycerol 3-phosphate => Coenzyme A + LysoPA(a-13:0/0:0); enzyme: Glycerol-3-phosphate acyltransferase
3. LysoPA(a-13:0/0:0) + Isoeicosanoyl-CoA => PA(a-13:0/i-20:0) + Coenzyme A; enzyme: 1-Acyl-sn-glycerol-3-phosphate acyltransferase epsilon
4. Cytidine triphosphate + PA(a-13:0/i-20:0) => Pyrophosphate + CDP-DG(a-13:0/i-20:0); enzyme: Phosphatidate cytidylyltransferase 2
5. CDP-DG(a-13:0/i-20:0) + Glycerol 3-phosphate => PGP(a-13:0/i-20:0) + Cytidine monophosphate; enzyme: CDP-diacylglycerol--glycerol-3-phosphate 3-phosphatidyltransferase, mitochondrial

## Proteins
Glycerol-3-phosphate dehydrogenase [NAD(+)], cytoplasmic (Gpd1, P13707); Glycerol-3-phosphate dehydrogenase [NAD(+)], cytoplasmic (Gpd1, Q5DTS5); 1-Acyl-sn-glycerol-3-phosphate acyltransferase epsilon (Agpat5, Q9D1E8); 1-acyl-sn-glycerol-3-phosphate acyltransferase epsilon (Agpat5, Q8CGN6); Phosphatidate cytidylyltransferase 2 (Cds2, Q99L43); Phosphatidate cytidylyltransferase 2 (Cds2, Q6NSU1); CDP-diacylglycerol--glycerol-3-phosphate 3-phosphatidyltransferase, mitochondrial (Pgs1, Q8BHF7); CDP-diacylglycerol--glycerol-3-phosphate 3-phosphatidyltransferase, mitochondrial (Pgs1, Q8R4R7); Phosphatidylglycerophosphatase and protein-tyrosine phosphatase 1 (Ptpmt1, Q66GT5); Phosphatidylglycerophosphatase and protein-tyrosine phosphatase 1 (Ptpmt1, Q9D622); Glycerol-3-phosphate acyltransferase; Cardiolipin synthase

## Genes in the diagram
Gpam, Crls1

## Metabolites
Anteisotridecanoyl-CoA; CDP-DG(a-13:0/i-20:0); CDP-DG(i-19:0/i-12:0); Coenzyme A; Cytidine monophosphate; Cytidine triphosphate; Dihydroxyacetone phosphate; Glycerol 3-phosphate; Hydrogen Ion; Isoeicosanoyl-CoA; LysoPA(a-13:0/0:0); NAD; NADH; PA(a-13:0/i-20:0); PG(16:0/16:0); PGP(a-13:0/i-20:0); Phosphate; Pyrophosphate; Water

## Summary
Cardiolipin (CL) is an important component of the inner mitochondrial membrane where it constitutes about 20% of the total lipid composition. It is essential for the optimal function of numerous enzymes that are involved in mitochondrial energy metabolism (Wikipedia). Cardiolipin biosynthesis occurs mainly in the mitochondria, but there also exists an alternative synthesis route for CDP-diacylglycerol that takes place in the endoplasmic reticulum. This second route may supplement this pathway. All membrane-localized enzymes are coloured dark green in the image. First, dihydroxyacetone phosphate (or glycerone phosphate) from glycolysis is used by the cytosolic enzyme glycerol-3-phosphate dehydrogenase [NAD(+)] to synthesize sn-glycerol 3-phosphate. Second, the mitochondrial outer membrane enzyme glycerol-3-phosphate acyltransferase esterifies an acyl-group to the sn-1 position of sn-glycerol 3-phosphate to form 1-acyl-sn-glycerol 3-phosphate (lysophosphatidic acid or LPA). Third, the enzyme 1-acyl-sn-glycerol-3-phosphate acyltransferase converts LPA into phosphatidic acid (PA or 1,2-diacyl-sn-glycerol 3-phosphate) by esterifying an acyl-group to the sn-2 position of the glycerol backbone. PA is then transferred to the inner mitochondrial membrane to continue cardiolipin synthesis. Fourth, magnesium-dependent phosphatidate cytidylyltransferase catalyzes the conversion of PA into CDP-diacylglycerol. Fifth, CDP-diacylglycerol--glycerol-3-phosphate 3-phosphatidyltransferase synthesizes phosphatidylglycerophosphate (PGP). Sixth, phosphatidylglycerophosphatase and protein-tyrosine phosphatase dephosphorylates PGP to form phosphatidylglycerol (PG). Last, cardiolipin synthase catalyzes the synthesis of cardiolipin by transferring a phosphatidyl group from a second CDP-diacylglycerol to PG. It requires a divalent metal cation cofactor.

## References
PMID 3027100, PMID 3755721, PMID 3015943, PMID 1721057, PMID 16682971, PMID 16141072